One subsystem of Lla_GSM (Fxe/biomodels), a genome-scale metabolic model of an organism or community that the file does not name: 8 reactions.

1. icd
   isocitrate + NADP(+) → CO2 + 2-oxoglutarate + H(+) + NADPH  (cytoplasm)

2. unk
   CoA + 2-oxoglutarate + NAD(+) → CO2 + succinyl-CoA + H(+) + NADH  (cytoplasm)

3. unk
   succinyl-CoA + ADP + phosphate ⇌ CoA + ATP + succinate  (cytoplasm)

4. frdC
   succinate + FAD ⇌ FADH(2) + fumarate  (cytoplasm)

5. unk
   H2O + fumarate ⇌ (S)-malate  (cytoplasm)

6. unk
   (S)-malate + NAD(+) ⇌ H(+) + NADH + oxaloacetate  (cytoplasm)

7. gltA
   acetyl-CoA + H2O + oxaloacetate ⇌ CoA + citrate  (cytoplasm)

8. citB
   citrate ⇌ isocitrate  (cytoplasm)

Subsystem: TCA cycle